One subsystem of Path2Models BMID000000142478, a genome-scale metabolic model of Hydrogenobaculum sp. HO: 2 reactions and 2 genes.
The model assigns no subsystems; reactions are grouped by the KEGG pathway of their KEGG reaction, so a group may be only a fragment of its pathway. Arrows are two-way because the pipeline did not curate directions.

1. L-tyrosine:2-oxoglutarate aminotransferase, EC 2.6.1.1, 2.6.1.5, 2.6.1.57, 2.6.1.9
   2-oxoglutarate + L-tyrosine zwitterion ⇌ 3-(4-hydroxyphenyl)pyruvate + L-glutamate  (intracellular)
   Genes: HydHO_0419 or HydHO_1089

2. L-Tyrosine:oxygen oxidoreductase (deaminating), EC 1.4.3.2
   H(+) + H2O + dioxygen + L-tyrosine zwitterion ⇌ H(+) + NH4(+) + 3-(4-hydroxyphenyl)pyruvate + hydrogen peroxide  (intracellular)
   Genes: HydHO_0419 or HydHO_1089

Subsystem: Isoquinoline alkaloid biosynthesis